# Metabolic pathways - Anser cygnoides (swan goose) (part 5 of 14)
KEGG pathway acyg01100
Organism: Anser cygnoides (swan goose) (Eukaryotes > Animals > Birds > Anseriformes)
Genes are placed on KEGG's reference pathway by orthology. The organism may not use every step.

Triacylglycerol biosynthesis (module M00089, complete in this genome):
(3) Phosphatidate <=> 1,2-Diacyl-sn-glycerol. Phosphatidate + H2O <=> 1,2-Diacyl-sn-glycerol + Orthophosphate (R02239, EC 3.1.3.4). Catalysed by phospholipid phosphatase: PLPP3 (106032990), PLPP1 (106035619), PLPP2 (106049096); phosphatidate phosphatase LPIN: LPIN1 (106030732), LPIN2 (106034952), LPIN3 (106043477).
(4) 1,2-Diacyl-sn-glycerol <=> Triacylglycerol. Triacylglycerol + CoA <=> 1,2-Diacyl-sn-glycerol + Acyl-CoA (R02251, EC 2.3.1.20). Catalysed by diacylglycerol O-acyltransferase 1: DGAT1 (125180749); diacylglycerol O-acyltransferase 2: DGAT2 (106042403), 106042952.

UDP-GlcNAc biosynthesis, eukaryotes, Fru-6P => UDP-GlcNAc (module M00892, complete in this genome):
(1) D-Fructose 6-phosphate <=> D-Glucosamine 6-phosphate. L-Glutamine + D-Fructose 6-phosphate <=> L-Glutamate + D-Glucosamine 6-phosphate (R00768, EC 2.6.1.16). Catalysed by glutamine---fructose-6-phosphate transaminase (isomerizing): GFPT2 (106032886), GFPT1 (106047635).
(2) D-Glucosamine 6-phosphate <=> N-Acetyl-D-glucosamine 6-phosphate. Acetyl-CoA + D-Glucosamine 6-phosphate <=> CoA + N-Acetyl-D-glucosamine 6-phosphate (R02058, EC 2.3.1.4). Catalysed by glucosamine-phosphate N-acetyltransferase: GNPNAT1 (106044060).
(3) N-Acetyl-D-glucosamine 6-phosphate <=> N-Acetyl-alpha-D-glucosamine 1-phosphate (R08193, EC 5.4.2.3). Catalysed by phosphoacetylglucosamine mutase: PGM3 (106035379).
(4) N-Acetyl-alpha-D-glucosamine 1-phosphate <=> UDP-N-acetyl-alpha-D-glucosamine. UTP + N-Acetyl-alpha-D-glucosamine 1-phosphate <=> Diphosphate + UDP-N-acetyl-alpha-D-glucosamine (R00416, EC 2.7.7.23). Catalysed by UDP-N-acetylglucosamine/UDP-N-acetylgalactosamine diphosphorylase: UAP1L1 (106037121), UAP1 (106041625).

Proline metabolism (module M00972, complete in this genome):
(1) L-Ornithine <=> L-Glutamate 5-semialdehyde. L-Ornithine + 2-Oxoglutarate <=> L-Glutamate 5-semialdehyde + L-Glutamate (R00667, EC 2.6.1.13). Catalysed by ornithine--oxo-acid transaminase: OAT (106038993).
(2) L-Glutamate 5-semialdehyde <=> (S)-1-Pyrroline-5-carboxylate. L-Glutamate 5-semialdehyde <=> (S)-1-Pyrroline-5-carboxylate + H2O (R03314). Non-enzymatic.
(3) (S)-1-Pyrroline-5-carboxylate <=> L-Proline. L-Proline + NAD+ <=> (S)-1-Pyrroline-5-carboxylate + NADH + H+ (R01248, EC 1.5.1.2). Catalysed by pyrroline-5-carboxylate reductase: PYCR1 (106046759), PYCR3 (125180296). Alternatively: L-Proline + NADP+ <=> (S)-1-Pyrroline-5-carboxylate + NADPH + H+ (R01251, EC 1.5.1.2). Catalysed by pyrroline-5-carboxylate reductase: PYCR1, PYCR3.
(4) L-Proline <=> (S)-1-Pyrroline-5-carboxylate. L-Proline + Quinone <=> (S)-1-Pyrroline-5-carboxylate + Hydroquinone (R01253, EC 1.5.5.2). Catalysed by proline dehydrogenase: PRODH (106047481).

GPI-anchor remodeling (module M00983, complete in this genome):
(1) C22970 <=> C22971. C22970 + H2O <=> C22971 + Hexadecanoic acid (R13398, EC 3.-.-.-). Catalysed by GPI inositol-deacylase: PGAP1 (106039951).
(2) C22971 <=> C22963. C22971 + H2O <=> C22963 + Ethanolamine phosphate (R13399, EC 3.1.-.-). Catalysed by ethanolamine phosphate phosphodiesterase: MPPE1 (106034940).
(3) C22963 <=> C22964. C22963 + H2O <=> C22964 + Unsaturated fatty acid (R13394, EC 3.1.1.-). Catalysed by post-GPI attachment to proteins factor 3: PGAP3 (136786790).
(4) C22964 <=> C22965. C22964 + Stearoyl-CoA <=> C22965 + CoA (R13396, EC 2.3.1.-). Catalysed by post-GPI attachment to proteins factor 2: PGAP2 (106048578).

Serine biosynthesis, glycerate-3P => serine (module M00020, complete in this genome):
(1) 3-Phospho-D-glycerate <=> 3-Phosphonooxypyruvate. 3-Phospho-D-glycerate + NAD+ <=> 3-Phosphonooxypyruvate + NADH + H+ (R01513, EC 1.1.1.95). Catalysed by D-3-phosphoglycerate dehydrogenase / 2-oxoglutarate reductase: PHGDH (106041546).
(2) 3-Phosphonooxypyruvate <=> O-Phospho-L-serine. O-Phospho-L-serine + 2-Oxoglutarate <=> 3-Phosphonooxypyruvate + L-Glutamate (R04173, EC 2.6.1.52). Catalysed by phosphoserine aminotransferase: PSAT1 (106045443).
(3) O-Phospho-L-serine <=> L-Serine. O-Phospho-L-serine + H2O <=> L-Serine + Orthophosphate (R00582, EC 3.1.3.3). Catalysed by phosphoserine phosphatase: PSPH (106041429).

GABA (gamma-Aminobutyrate) shunt (module M00027, complete in this genome):
(1) L-Glutamate <=> 4-Aminobutanoate. L-Glutamate <=> 4-Aminobutanoate + CO2 (R00261, EC 4.1.1.15). Catalysed by glutamate decarboxylase: GAD1 (106029983), GAD2 (106048103).
(2) 4-Aminobutanoate <=> Succinate semialdehyde. 4-Aminobutanoate + 2-Oxoglutarate <=> Succinate semialdehyde + L-Glutamate (R01648, EC 2.6.1.19). Catalysed by 4-aminobutyrate aminotransferase / (S)-3-amino-2-methylpropionate transaminase: ABAT (106046330).
(3) Succinate semialdehyde <=> Succinate. Succinate semialdehyde + NAD+ + H2O <=> Succinate + NADH + H+ (R00713, EC 1.2.1.24). Catalysed by succinate-semialdehyde dehydrogenase: ALDH5A1 (106038363).

C10-C20 isoprenoid biosynthesis, non-plant eukaryotes (module M00367, complete in this genome):
(1) Dimethylallyl diphosphate + Isopentenyl diphosphate <=> Geranyl diphosphate. Dimethylallyl diphosphate + Isopentenyl diphosphate <=> Diphosphate + Geranyl diphosphate (R01658, EC 2.5.1.1). Catalysed by farnesyl diphosphate synthase: FDPS (106048516); geranylgeranyl diphosphate synthase, type III: GGPS1 (136786265).
(2) Geranyl diphosphate + Isopentenyl diphosphate <=> trans,trans-Farnesyl diphosphate. Geranyl diphosphate + Isopentenyl diphosphate <=> Diphosphate + trans,trans-Farnesyl diphosphate (R02003, EC 2.5.1.10). Catalysed by farnesyl diphosphate synthase: FDPS; geranylgeranyl diphosphate synthase, type III: GGPS1.
(3) trans,trans-Farnesyl diphosphate + Isopentenyl diphosphate <=> Geranylgeranyl diphosphate. trans,trans-Farnesyl diphosphate + Isopentenyl diphosphate <=> Diphosphate + Geranylgeranyl diphosphate (R02061, EC 2.5.1.29). Catalysed by geranylgeranyl diphosphate synthase, type III: GGPS1.

Inositol phosphate metabolism, Ins(1,3,4)P3 => phytate (module M00132, complete in this genome):
(1) 1D-myo-Inositol 1,3,4-trisphosphate <=> 1D-myo-Inositol 1,3,4,6-tetrakisphosphate. ATP + 1D-myo-Inositol 1,3,4-trisphosphate <=> ADP + 1D-myo-Inositol 1,3,4,6-tetrakisphosphate (R03429, EC 2.7.1.159). Catalysed by inositol-1,3,4-trisphosphate 5/6-kinase / inositol-tetrakisphosphate 1-kinase: ITPK1 (106033487).
(2) 1D-myo-Inositol 1,3,4,6-tetrakisphosphate <=> 1D-myo-Inositol 1,3,4,5,6-pentakisphosphate. ATP + 1D-myo-Inositol 1,3,4,6-tetrakisphosphate <=> ADP + 1D-myo-Inositol 1,3,4,5,6-pentakisphosphate (R03478, EC 2.7.1.140). Catalysed by inositol-polyphosphate multikinase: IPMK (106030987).
(3) 1D-myo-Inositol 1,3,4,5,6-pentakisphosphate <=> Phytic acid. Phytic acid + ADP <=> 1D-myo-Inositol 1,3,4,5,6-pentakisphosphate + ATP (R05202, EC 2.7.1.158). Catalysed by inositol-pentakisphosphate 2-kinase: IPPK (106049184).

Glycosaminoglycan biosynthesis, chondroitin sulfate backbone (module M00058, complete in this genome):
(1) (Gal)2 (GlcA)1 (Xyl)1 (Ser)1 <=> (Gal)2 (GalNAc)1 (GlcA)1 (Xyl)1 (Ser)1. UDP-N-acetyl-D-galactosamine + G00157 <=> UDP + G00158 (R05929, EC 2.4.1.174). Catalysed by chondroitin sulfate N-acetylgalactosaminyltransferase 1/2: CSGALNACT2 (106032482), CSGALNACT1 (106035122).
(2) (Gal)2 (GalNAc)1 (GlcA)1 (Xyl)1 (Ser)1 <=> (Gal)2 (GalNAc)1 (GlcA)2 (Xyl)1 (Ser)1. UDP-D-glucuronate + G00158 <=> UDP + G00159 (R05931, EC 2.4.1.226). Catalysed by chondroitin polymerizing factor: CHPF (106029815); chondroitin polymerizing factor 2: CHPF2 (106049036); chondroitin sulfate synthase: CHSY1 (106036484), CHSY3 (106045258).
(3) (Gal)2 (GalNAc)1 (GlcA)2 (Xyl)1 (Ser)1 <=> (Gal)2 (GalNAc)2 (GlcA)2 (Xyl)1 (Ser)1. UDP-N-acetyl-D-galactosamine + G00159 <=> UDP + G00160 (R05932, EC 2.4.1.175). Catalysed by chondroitin polymerizing factor: CHPF; chondroitin sulfate synthase: CHSY1, CHSY3.

Glycosaminoglycan biosynthesis, heparan sulfate backbone (module M00059, complete in this genome):
(1) (Gal)2 (GlcA)1 (Xyl)1 (Ser)1 <=> (Gal)2 (GlcA)1 (GlcNAc)1 (Xyl)1 (Ser)1. UDP-N-acetyl-D-glucosamine + G00157 <=> UDP + G00162 (R05930, EC 2.4.1.223). Catalysed by alpha-1,4-N-acetylglucosaminyltransferase EXTL2: EXTL2 (106039416); alpha-1,4-N-acetylglucosaminyltransferase EXTL3: EXTL3 (106038151).
(2) (Gal)2 (GlcA)1 (GlcNAc)1 (Xyl)1 (Ser)1 <=> (Gal)2 (GlcA)2 (GlcNAc)1 (Xyl)1 (Ser)1. UDP-D-glucuronate + G00162 <=> UDP + G00163 (R05935, EC 2.4.1.225). Catalysed by glucuronyl/N-acetylglucosaminyl transferase EXT1: EXTL1 (106037911), EXT1 (106038456); glucuronyl/N-acetylglucosaminyl transferase EXT2: EXT2 (106044125).
(3) (Gal)2 (GlcA)2 (GlcNAc)1 (Xyl)1 (Ser)1 <=> (Gal)2 (GlcA)2 (GlcNAc)2 (Xyl)1 (Ser)1. UDP-N-acetyl-D-glucosamine + G00163 <=> UDP + G00164 (R05936, EC 2.4.1.224). Catalysed by alpha-1,4-N-acetylglucosaminyltransferase EXTL3: EXTL3.

Creatine pathway (module M00047, complete in this genome):
(1) L-Arginine <=> Guanidinoacetate. L-Arginine + Glycine <=> L-Ornithine + Guanidinoacetate (R00565, EC 2.1.4.1). Catalysed by glycine amidinotransferase: GATM (106043350).
(2) Guanidinoacetate <=> Creatine. S-Adenosyl-L-methionine + Guanidinoacetate <=> S-Adenosyl-L-homocysteine + Creatine (R01883, EC 2.1.1.2). Catalysed by guanidinoacetate N-methyltransferase: GAMT (106048218).
(3) Creatine <=> Phosphocreatine. ATP + Creatine <=> ADP + Phosphocreatine (R01881, EC 2.7.3.2). Catalysed by creatine kinase: CKMT2 (106042736), CKB (106047005), 106048637; creatine kinase M-type: CKM (136787440).
(4) Phosphocreatine <=> Creatinine. Phosphocreatine <=> Creatinine + Orthophosphate (R07420). Non-enzymatic.

Proline biosynthesis, glutamate => proline (module M00015, complete in this genome):
(1) L-Glutamate <=> L-Glutamyl 5-phosphate. ATP + L-Glutamate <=> ADP + L-Glutamyl 5-phosphate (R00239, EC 2.7.2.11). Catalysed by delta-1-pyrroline-5-carboxylate synthetase: 106047319.
(2) L-Glutamyl 5-phosphate <=> L-Glutamate 5-semialdehyde. L-Glutamate 5-semialdehyde + Orthophosphate + NADP+ <=> L-Glutamyl 5-phosphate + NADPH + H+ (R03313, EC 1.2.1.41). Catalysed by delta-1-pyrroline-5-carboxylate synthetase: 106047319.
(3) L-Glutamate 5-semialdehyde <=> (S)-1-Pyrroline-5-carboxylate. L-Glutamate 5-semialdehyde <=> (S)-1-Pyrroline-5-carboxylate + H2O (R03314). Non-enzymatic.
(4) (S)-1-Pyrroline-5-carboxylate <=> L-Proline. Reaction R01251 (PYCR1, PYCR3), as in step 3 of module M00972.

Acylglycerol degradation (module M00098, complete in this genome):
(1) Triacylglycerol <=> 1,2-Diacyl-sn-glycerol. Triacylglycerol + H2O <=> 1,2-Diacyl-sn-glycerol + Fatty acid (R02250, EC 3.1.1.3). Catalysed by bile salt-stimulated lipase: 106029666, 136786327, 136786686; pancreatic triacylglycerol lipase: 106045208; pancreatic lipase-related protein 3: 106031936, 106031937; patatin-like phospholipase domain-containing protein 2: PNPLA2 (106031781), 106038244; hepatic triacylglycerol lipase: LIPC (106033789); endothelial lipase: LIPG (106037322).
(2) 1,2-Diacyl-sn-glycerol <=> 1-Acylglycerol. 1,2-Diacyl-sn-glycerol + H2O <=> 1-Acylglycerol + Fatty acid (R02687, EC 3.1.1.3). Catalysed by bile salt-stimulated lipase: 106029666, 136786327, 136786686; pancreatic triacylglycerol lipase: 106045208; pancreatic lipase-related protein 3: 106031936, 106031937; patatin-like phospholipase domain-containing protein 2: PNPLA2, 106038244; hepatic triacylglycerol lipase: LIPC; endothelial lipase: LIPG.
(3) 1-Acylglycerol <=> Glycerol. 1-Acylglycerol + H2O <=> Glycerol + Fatty acid (R01351, EC 3.1.1.23). Catalysed by acylglycerol lipase: MGLL (106037973); abhydrolase domain-containing protein 16A: ABHD16A (136788342).

Propanoyl-CoA metabolism, propanoyl-CoA => succinyl-CoA (module M00741, complete in this genome):
(1) Propanoyl-CoA <=> (S)-Methylmalonyl-CoA. ATP + Propanoyl-CoA + HCO3- <=> ADP + Orthophosphate + (S)-Methylmalonyl-CoA (R01859, EC 6.4.1.3). Catalysed by propionyl-CoA carboxylase alpha subunit: PCCA (106031812); propionyl-CoA carboxylase beta subunit: PCCB (106039206).
(2) (S)-Methylmalonyl-CoA <=> (R)-Methylmalonyl-CoA. (R)-Methylmalonyl-CoA <=> (S)-Methylmalonyl-CoA (R02765, EC 5.1.99.1). Catalysed by methylmalonyl-CoA/ethylmalonyl-CoA epimerase: MCEE (106033721).
(3) (R)-Methylmalonyl-CoA <=> Succinyl-CoA (R00833, EC 5.4.99.2). Catalysed by methylmalonyl-CoA mutase: MMUT (106038189).

Betaine biosynthesis, choline => betaine (module M00555, complete in this genome):
(1) Choline <=> Betaine aldehyde. Choline + Acceptor <=> Betaine aldehyde + Reduced acceptor (R01025, EC 1.1.99.1). Catalysed by choline dehydrogenase: CHDH (106048940).
(2) Betaine aldehyde <=> Betaine. Betaine aldehyde + NAD+ + H2O <=> Betaine + NADH + 2 H+ (R02565, EC 1.2.1.8). Catalysed by aldehyde dehydrogenase family 7 member A1: ALDH7A1. Alternatively: Betaine aldehyde + NADP+ + H2O <=> Betaine + NADPH + 2 H+ (R02566, EC 1.2.1.8). Catalysed by aldehyde dehydrogenase family 7 member A1: ALDH7A1.

Glycosphingolipid biosynthesis, ganglio series, LacCer => GT3 (module M00069, complete in this genome):
(1) Lactosylceramide <=> GM3. CMP-N-acetylneuraminate + Lactosylceramide <=> CMP + GM3 (R05937, EC 2.4.3.9). Catalysed by lactosylceramide alpha-2,3-sialyltransferase (sialyltransferase 9): ST3GAL5 (106034105).
(2) GM3 <=> GD3. CMP-N-acetylneuraminate + GM3 <=> CMP + GD3 (R05940, EC 2.4.3.8). Catalysed by alpha-N-acetylneuraminate alpha-2,8-sialyltransferase (sialyltransferase 8A): ST8SIA1 (106038258).
(3) GD3 <=> GT3. CMP-N-acetylneuraminate + GD3 <=> CMP + GT3 (R05947, EC 2.4.3.8). Catalysed by alpha-N-acetyl-neuraminate alpha-2,8-sialyltransferase (sialyltransferase 8E): ST8SIA5 (106037314); alpha-N-acetylneuraminate alpha-2,8-sialyltransferase (sialyltransferase 8A): ST8SIA1.

Phosphatidylcholine (PC) biosynthesis, choline => PC (module M00090, complete in this genome):
(1) Choline <=> Choline phosphate. ATP + Choline <=> ADP + Choline phosphate (R01021, EC 2.7.1.32). Catalysed by choline/ethanolamine kinase: CHKA (106038812), CHKB (106048149).
(2) Choline phosphate <=> CDP-choline. CTP + Choline phosphate <=> Diphosphate + CDP-choline (R01890, EC 2.7.7.15). Catalysed by choline-phosphate cytidylyltransferase: PCYT1B (106037812), PCYT1A (106044824).
(3) CDP-choline <=> Phosphatidylcholine. CDP-choline + 1,2-Diacyl-sn-glycerol <=> CMP + Phosphatidylcholine (R01321, EC 2.7.8.2). Catalysed by diacylglycerol cholinephosphotransferase: CHPT1 (106031029); choline/ethanolamine phosphotransferase: CEPT1 (106046152).

Phosphatidylcholine (PC) biosynthesis, PE => PC (module M00091, complete in this genome):
(1) Phosphatidylethanolamine <=> Phosphatidyl-N-methylethanolamine. S-Adenosyl-L-methionine + Phosphatidylethanolamine <=> S-Adenosyl-L-homocysteine + Phosphatidyl-N-methylethanolamine (R02056, EC 2.1.1.17). Catalysed by phosphatidylethanolamine/phosphatidyl-N-methylethanolamine N-methyltransferase: PEMT (106032105).
(2) Phosphatidyl-N-methylethanolamine <=> Phosphatidyl-N-dimethylethanolamine. S-Adenosyl-L-methionine + Phosphatidyl-N-methylethanolamine <=> S-Adenosyl-L-homocysteine + Phosphatidyl-N-dimethylethanolamine (R03424, EC 2.1.1.71). Catalysed by phosphatidylethanolamine/phosphatidyl-N-methylethanolamine N-methyltransferase: PEMT.
(3) Phosphatidyl-N-dimethylethanolamine <=> Phosphatidylcholine. S-Adenosyl-L-methionine + Phosphatidyl-N-dimethylethanolamine <=> S-Adenosyl-L-homocysteine + Phosphatidylcholine (R01320, EC 2.1.1.71). Catalysed by phosphatidylethanolamine/phosphatidyl-N-methylethanolamine N-methyltransferase: PEMT.

Phosphatidylethanolamine (PE) biosynthesis, ethanolamine => PE (module M00092, complete in this genome):
(1) Ethanolamine <=> Ethanolamine phosphate. ATP + Ethanolamine <=> ADP + Ethanolamine phosphate (R01468, EC 2.7.1.82). Catalysed by ethanolamine kinase: ETNK2 (106041286), ETNK1 (106045465); choline/ethanolamine kinase: CHKA, CHKB.
(2) Ethanolamine phosphate <=> CDP-ethanolamine. CTP + Ethanolamine phosphate <=> Diphosphate + CDP-ethanolamine (R02038, EC 2.7.7.14). Catalysed by ethanolamine-phosphate cytidylyltransferase: PCYT2 (106046780).
(3) CDP-ethanolamine <=> Phosphatidylethanolamine. CDP-ethanolamine + 1,2-Diacyl-sn-glycerol <=> CMP + Phosphatidylethanolamine (R02057, EC 2.7.8.1). Catalysed by ethanolaminephosphotransferase: 106038406, SELENOI (106048391); choline/ethanolamine phosphotransferase: CEPT1.

Glycogen biosynthesis, glucose-1P => glycogen/starch (module M00854, complete in this genome):
(1) D-Glucose 1-phosphate <=> UDP-glucose. Reaction R00289 (UGP2), as in step 1 of module M00129.
(2) UDP-glucose <=> Amylose. UDP-glucose + Amylose <=> UDP + Amylose (R00292, EC 2.4.1.11). Catalysed by glycogen synthase: GYS2 (106038297), 136788644, 136789315; glycogenin: GYG2 (106035748), GYG1 (106047693).
(3) From the substrate of step 1: D-Glucose 1-phosphate <=> ADP-glucose. Reaction R00948. No gene is listed for this step.
(4) ADP-glucose <=> Amylose. Reaction R02421. No gene is listed for this step.
(5) Amylose <=> Starch (R02110, EC 2.4.1.18). Catalysed by 1,4-alpha-glucan branching enzyme: GBE1 (106040218).

Lipoic acid biosynthesis, animals and bacteria, octanoyl-ACP => dihydrolipoyl-H => dihydrolipoyl-E2 (module M00883, complete in this genome):
(1) Octanoyl-[acp] <=> [Glycine cleavage system H]-N6-octanoyl-L-lysine. Octanoyl-[acp] + Glycine cleavage system H <=> [Glycine cleavage system H]-N6-octanoyl-L-lysine + Acyl-carrier protein (R12428, EC 2.3.1.181). Catalysed by lipoyl(octanoyl) transferase 2: LIPT2 (136789659).
(2) [Glycine cleavage system H]-N6-octanoyl-L-lysine <=> Dihydrolipoylprotein. [Glycine cleavage system H]-N6-octanoyl-L-lysine + [Fe-S] cluster scaffold protein carrying a [4Fe-4S]2+ cluster + 2 S-Adenosyl-L-methionine + 2 Reduced [2Fe-2S] ferredoxin + 8 H+ <=> Dihydrolipoylprotein + [Fe-S] cluster scaffold protein + 2 Hydrogen sulfide + 4 Fe2+ + 2 L-Methionine + 2 5'-Deoxyadenosine + 2 Oxidized [2Fe-2S] ferredoxin (R12424, EC 2.8.1.8). Catalysed by lipoyl synthase: LIAS (106039079).
(3) Dihydrolipoylprotein <=> Enzyme N6-(dihydrolipoyl)lysine. Dihydrolipoylprotein + Lipoyl-carrier protein E2 <=> Glycine cleavage system H + Enzyme N6-(dihydrolipoyl)lysine (R12432, EC 2.3.1.204). Catalysed by lipoyltransferase 1: LIPT1 (106035747).

Betaine metabolism, animals, betaine => glycine (module M00974, complete in this genome):
(1) Betaine <=> N,N-Dimethylglycine. Betaine + L-Homocysteine <=> N,N-Dimethylglycine + L-Methionine (R02821, EC 2.1.1.5). Catalysed by betaine-homocysteine S-methyltransferase: 106042084.
(2) N,N-Dimethylglycine <=> Sarcosine. N,N-Dimethylglycine + Tetrahydrofolate + Electron-transferring flavoprotein <=> Sarcosine + 5,10-Methylenetetrahydrofolate + Reduced electron-transferring flavoprotein (R01565, EC 1.5.8.4). Catalysed by dimethylglycine dehydrogenase: DMGDH (106042090).
(3) Sarcosine <=> Glycine. Sarcosine + Tetrahydrofolate + Electron-transferring flavoprotein <=> Glycine + 5,10-Methylenetetrahydrofolate + Reduced electron-transferring flavoprotein (R00611, EC 1.5.8.3). Catalysed by sarcosine dehydrogenase: SARDH (106044083).

GDP-Man biosynthesis, Man => GDP-Man (module M01015, complete in this genome):
(1) D-Mannose <=> D-Mannose 6-phosphate. ATP + D-Mannose <=> ADP + D-Mannose 6-phosphate (R01326, EC 2.7.1.1). Catalysed by hexokinase: 106030903, 106030908, HK2, HK3.
(2) D-Mannose 6-phosphate <=> D-Mannose 1-phosphate (R01818, EC 5.4.2.8). Catalysed by phosphomannomutase: PMM2 (106046327), PMM1 (106046328).
(3) D-Mannose 1-phosphate <=> GDP-mannose. GTP + D-Mannose 1-phosphate <=> Diphosphate + GDP-mannose (R00885, EC 2.7.7.13). Catalysed by mannose-1-phosphate guanylyltransferase: GMPPA (106029921), GMPPB (106048770).

GABA biosynthesis, eukaryotes, putrescine => GABA (module M00135, complete in this genome):
(1) Putrescine <=> N-Acetylputrescine. Reaction R01156. No gene is listed for this step.
(2) N-Acetylputrescine <=> N4-Acetylaminobutanal. N-Acetylputrescine + H2O + Oxygen <=> N4-Acetylaminobutanal + Ammonia + Hydrogen peroxide (R04025, EC 1.4.3.4). Catalysed by monoamine oxidase: 106036047, 106036048.
(3) N4-Acetylaminobutanal <=> 4-Acetamidobutanoate. N4-Acetylaminobutanal + NAD+ + H2O <=> 4-Acetamidobutanoate + NADH + H+ (R05050, EC 1.2.1.3). Catalysed by aldehyde dehydrogenase (NAD+): ALDH2 (106031106), 106045763, 106045817, 136786316; aldehyde dehydrogenase family 9 member A1: ALDH9A1 (106047784); aldehyde dehydrogenase family 7 member A1: ALDH7A1.
(4) 4-Acetamidobutanoate <=> 4-Aminobutanoate. Reaction R01987. No gene is listed for this step.

Lactosylceramide biosynthesis (module M00066, complete in this genome):
(1) N-Acylsphingosine <=> Glucosylceramide. UDP-glucose + N-Acylsphingosine <=> UDP + Glucosylceramide (R01497, EC 2.4.1.80). Catalysed by ceramide glucosyltransferase: UGCG (106043037).
(2) Glucosylceramide <=> Lactosylceramide. Glucosylceramide + UDP-alpha-D-galactose <=> Lactosylceramide + UDP (R03354, EC 2.4.1.274). Catalysed by beta-1,4-galactosyltransferase 6: B4GALT6 (106037605); beta-1,4-galactosyltransferase 5: B4GALT5 (106041421).

Glutathione biosynthesis, glutamate => glutathione (module M00118, complete in this genome):
(1) L-Glutamate <=> gamma-L-Glutamyl-L-cysteine. ATP + L-Glutamate + L-Cysteine <=> ADP + Orthophosphate + gamma-L-Glutamyl-L-cysteine (R00894, EC 6.3.2.2). Catalysed by glutamate---cysteine ligase catalytic subunit: GCLC (106030429); glutamate---cysteine ligase regulatory subunit: GCLM (106039445).
(2) gamma-L-Glutamyl-L-cysteine <=> Glutathione. ATP + gamma-L-Glutamyl-L-cysteine + Glycine <=> ADP + Orthophosphate + Glutathione (R00497, EC 6.3.2.3). Catalysed by glutathione synthase: GSS (106047746).

Sphingosine degradation (module M00100, complete in this genome):
(1) Sphingosine <=> Sphingosine 1-phosphate. Sphingosine + ATP <=> Sphingosine 1-phosphate + ADP (R01926, EC 2.7.1.91). Catalysed by sphingosine kinase: SPHK1 (106034629).
(2) Sphingosine 1-phosphate <=> Ethanolamine phosphate. Sphingosine 1-phosphate <=> Ethanolamine phosphate + Hexadecenal (R06516, EC 4.1.2.27). Catalysed by sphinganine-1-phosphate aldolase: SGPL1 (106030688).

Glycosphingolipid biosynthesis, globo-series, LacCer => Gb4Cer (module M00068, complete in this genome):
(1) Lactosylceramide <=> Globotriaosylceramide. UDP-D-galactose + Lactosylceramide <=> UDP + Globotriaosylceramide (R05960, EC 2.4.1.228). Catalysed by lactosylceramide 4-alpha-galactosyltransferase: A4GALT (106038268).
(2) Globotriaosylceramide <=> Globoside. UDP-N-acetyl-D-galactosamine + Globotriaosylceramide <=> UDP + Globoside (R05962, EC 2.4.1.79). Catalysed by galactosylgalactosylglucosylceramide beta-D-acetylgalactosaminyltransferase: B3GALNT1 (106043526).

Glycosphingolipid biosynthesis, lacto-series, LacCer => Lc4Cer (module M00070, complete in this genome):
(1) Lactosylceramide <=> Lc3Cer. UDP-N-acetyl-D-glucosamine + Lactosylceramide <=> UDP + Lc3Cer (R05971, EC 2.4.1.206). Catalysed by beta-1,3-N-acetylglucosaminyltransferase 5: B3GNT5 (106032048).
(2) Lc3Cer <=> Lc4Cer. UDP-D-galactose + Lc3Cer <=> UDP + Lc4Cer (R06006, EC 2.4.1.86). Catalysed by beta-1,3-galactosyltransferase 5: B3GALT5 (106036044); beta-1,3-galactosyltransferase 1: B3GALT1 (136786260); beta-1,3-galactosyltransferase 2: 106041600, 125181700.

Glycogen degradation, glycogen => glucose-6P (module M00855, complete in this genome):
(1) Starch <=> D-Glucose 1-phosphate. Starch + Orthophosphate <=> Amylose + D-Glucose 1-phosphate (R02111, EC 2.4.1.1). Catalysed by glycogen phosphorylase: PYGB (106044725), PYGL (106049305), 136788781, 136789273; glycogen debranching enzyme: AGL (106039458).
(2) D-Glucose 1-phosphate <=> D-Glucose 6-phosphate (R08639, EC 5.4.2.2). Catalysed by phosphoglucomutase: PGM1 (106032919).

GDP-L-Fuc biosynthesis, GDP-Man => GDP-L-Fuc (module M01016, complete in this genome):
(1) GDP-mannose <=> GDP-4-dehydro-6-deoxy-D-mannose. GDP-mannose <=> GDP-4-dehydro-6-deoxy-D-mannose + H2O (R00888, EC 4.2.1.47). Catalysed by GDPmannose 4,6-dehydratase: GMDS (106043856).
(2) GDP-4-dehydro-6-deoxy-D-mannose <=> GDP-L-fucose. GDP-L-fucose + NADP+ <=> GDP-4-dehydro-6-deoxy-D-mannose + NADPH + H+ (R05692, EC 1.1.1.271). Catalysed by GDP-L-fucose synthase: GFUS (106042172).

GDP-L-Fuc biosynthesis, L-Fuc => GDP-L-Fuc (module M01001, complete in this genome):
(1) L-Fucose <=> L-Fucose 1-phosphate. ATP + L-Fucose <=> ADP + L-Fucose 1-phosphate (R03161, EC 2.7.1.52). Catalysed by fucokinase: FCSK (106033121).
(2) L-Fucose 1-phosphate <=> GDP-L-fucose. GTP + L-Fucose 1-phosphate <=> Diphosphate + GDP-L-fucose (R01951, EC 2.7.7.30). Catalysed by fucose-1-phosphate guanylyltransferase: FPGT (106043582).

Bile acid biosynthesis, cholesterol => cholate/chenodeoxycholate (module M00104, partly present):
(1) Cholesterol <=> 7alpha-Hydroxycholesterol. Cholesterol + Oxygen + [Reduced NADPH---hemoprotein reductase] <=> 7alpha-Hydroxycholesterol + [Oxidized NADPH---hemoprotein reductase] + H2O (R01463, EC 1.14.14.23). Catalysed by cholesterol 7alpha-monooxygenase: CYP7A1 (106039033).
(2) 7alpha-Hydroxycholesterol <=> 7alpha-Hydroxycholest-4-en-3-one. Reaction R04263. No gene is listed for this step.
(3) 7alpha-Hydroxycholest-4-en-3-one <=> 4-Cholesten-7alpha,12alpha-diol-3-one. 7alpha-Hydroxycholest-4-en-3-one + [Reduced NADPH---hemoprotein reductase] + Oxygen <=> 4-Cholesten-7alpha,12alpha-diol-3-one + [Oxidized NADPH---hemoprotein reductase] + H2O (R04826, EC 1.14.14.139). Catalysed by sterol 12-alpha-hydroxylase: CYP8B1 (106036789).
(4) 4-Cholesten-7alpha,12alpha-diol-3-one <=> 7alpha,12alpha-Dihydroxy-5beta-cholestan-3-one. 7alpha,12alpha-Dihydroxy-5beta-cholestan-3-one + NADP+ <=> 4-Cholesten-7alpha,12alpha-diol-3-one + NADPH + H+ (R04823, EC 1.3.1.3). Catalysed by 3-oxo-5-beta-steroid 4-dehydrogenase: AKR1D1 (106031015).
(5) 7alpha,12alpha-Dihydroxy-5beta-cholestan-3-one <=> 3alpha,7alpha,12alpha-Trihydroxy-5beta-cholestane. Reaction R04824 or R04825. No gene is listed for this step.
(6) 3alpha,7alpha,12alpha-Trihydroxy-5beta-cholestane <=> 3alpha,7alpha,12alpha,26-Tetrahydroxy-5beta-cholestane. 3alpha,7alpha,12alpha-Trihydroxy-5beta-cholestane + Oxygen + 2 H+ + 2 Reduced adrenal ferredoxin <=> 3alpha,7alpha,12alpha,26-Tetrahydroxy-5beta-cholestane + H2O + 2 Oxidized adrenal ferredoxin (R04807, EC 1.14.15.15). Catalysed by cholestanetriol 26-monooxygenase: CYP27A1 (106039314).
(7) 3alpha,7alpha,12alpha,26-Tetrahydroxy-5beta-cholestane <=> 3alpha,7alpha,12alpha-Trihydroxy-5beta-cholestan-26-al (R08759, EC 1.14.15.15). Catalysed by cholestanetriol 26-monooxygenase: CYP27A1.
(8) 3alpha,7alpha,12alpha-Trihydroxy-5beta-cholestan-26-al <=> 3alpha,7alpha,12alpha-Trihydroxy-5beta-cholestanoate. 3alpha,7alpha,12alpha-Trihydroxy-5beta-cholestan-26-al + Oxygen + 2 H+ + 2 Reduced adrenal ferredoxin <=> 3alpha,7alpha,12alpha-Trihydroxy-5beta-cholestanoate + H2O + 2 Oxidized adrenal ferredoxin (R08761, EC 1.14.15.15). Catalysed by cholestanetriol 26-monooxygenase: CYP27A1.
(9) 3alpha,7alpha,12alpha-Trihydroxy-5beta-cholestanoate <=> (25R)-3alpha,7alpha,12alpha-Trihydroxy-5beta-cholestan-26-oyl-CoA. Reaction R08733. No gene is listed for this step.
(10) (25R)-3alpha,7alpha,12alpha-Trihydroxy-5beta-cholestan-26-oyl-CoA <=> (25S)-3alpha,7alpha,12alpha-Trihydroxy-5beta-cholestan-26-oyl-CoA (R08734, EC 5.1.99.4). Catalysed by alpha-methylacyl-CoA racemase: AMACR (106036368).
(11) (25S)-3alpha,7alpha,12alpha-Trihydroxy-5beta-cholestan-26-oyl-CoA <=> (24E)-3alpha,7alpha,12alpha-Trihydroxy-5beta-cholest-24-enoyl-CoA. Reaction R08735 (ACOX2), as in step 1 of module M00862.
(12) (24E)-3alpha,7alpha,12alpha-Trihydroxy-5beta-cholest-24-enoyl-CoA <=> (24R,25R)-3alpha,7alpha,12alpha,24-Tetrahydroxy-5beta-cholestanoyl-CoA. Reaction R04813 (HSD17B4), as in step 2 of module M00862.
(13) (24R,25R)-3alpha,7alpha,12alpha,24-Tetrahydroxy-5beta-cholestanoyl-CoA <=> 3alpha,7alpha,12alpha-Trihydroxy-5beta-24-oxocholestanoyl-CoA. Reaction R04812 (HSD17B4), as in step 3 of module M00862.
(14) 3alpha,7alpha,12alpha-Trihydroxy-5beta-24-oxocholestanoyl-CoA <=> Choloyl-CoA. Reaction R03719 (SCP2), as in step 4 of module M00862.
(15) Choloyl-CoA <=> Cholic acid. Choloyl-CoA + H2O <=> Cholic acid + CoA (R07296, EC 3.1.2.27). Catalysed by bile acid-CoA:amino acid N-acyltransferase: 106048282.
(16) From the product of step 2: 7alpha-Hydroxycholest-4-en-3-one <=> 7alpha-Hydroxy-5beta-cholestan-3-one. 7alpha-Hydroxy-5beta-cholestan-3-one + NADP+ <=> 7alpha-Hydroxycholest-4-en-3-one + NADPH + H+ (R04817, EC 1.3.1.3). Catalysed by 3-oxo-5-beta-steroid 4-dehydrogenase: AKR1D1.
(17) 7alpha-Hydroxy-5beta-cholestan-3-one <=> 3alpha,7alpha-Dihydroxy-5beta-cholestane. Reaction R04818 or R04819. No gene is listed for this step.
(18) 3alpha,7alpha-Dihydroxy-5beta-cholestane <=> 3alpha,7alpha,26-Trihydroxy-5beta-cholestane. 3alpha,7alpha-Dihydroxy-5beta-cholestane + Oxygen + 2 H+ + 2 Reduced adrenal ferredoxin <=> 3alpha,7alpha,26-Trihydroxy-5beta-cholestane + H2O + 2 Oxidized adrenal ferredoxin (R04806, EC 1.14.15.15). Catalysed by cholestanetriol 26-monooxygenase: CYP27A1.
(19) 3alpha,7alpha,26-Trihydroxy-5beta-cholestane <=> 3alpha,7alpha-Dihydroxy-5beta-cholestan-26-al (R08758, EC 1.14.15.15). Catalysed by cholestanetriol 26-monooxygenase: CYP27A1.
(20) 3alpha,7alpha-Dihydroxy-5beta-cholestan-26-al <=> 3alpha,7alpha-Dihydroxy-5beta-cholestanate. 3alpha,7alpha-Dihydroxy-5beta-cholestan-26-al + Oxygen + 2 H+ + 2 Reduced adrenal ferredoxin <=> 3alpha,7alpha-Dihydroxy-5beta-cholestanate + H2O + 2 Oxidized adrenal ferredoxin (R08760, EC 1.14.15.15). Catalysed by cholestanetriol 26-monooxygenase: CYP27A1.
(21) 3alpha,7alpha-Dihydroxy-5beta-cholestanate <=> (25R)-3alpha,7alpha-Dihydroxy-5beta-cholestanoyl-CoA. Reaction R08738. No gene is listed for this step.
(22) (25R)-3alpha,7alpha-Dihydroxy-5beta-cholestanoyl-CoA <=> (25S)-3alpha,7alpha-Dihydroxy-5beta-cholestanoyl-CoA (R08739, EC 5.1.99.4). Catalysed by alpha-methylacyl-CoA racemase: AMACR.
(23) (25S)-3alpha,7alpha-Dihydroxy-5beta-cholestanoyl-CoA <=> (24E)-3alpha,7alpha-Dihydroxy-5beta-cholest-24-enoyl-CoA. Reaction R08740 (ACOX2), as in step 5 of module M00862.
